A KEGG organism pathway
Organism: Streptomyces sp. Sge12 (Prokaryotes > Bacteria > Actinomycetota > Streptomyces)
The steps and any description are KEGG's general ones. This genome's genes are matched to them by orthology.
Only part of this genome's gene assignments is listed here.

## Reaction sequence 1
Step 1: Dimethylallyl diphosphate + Isopentenyl diphosphate <=> Geranyl diphosphate. Dimethylallyl diphosphate + Isopentenyl diphosphate <=> Diphosphate + Geranyl diphosphate (R01658, EC 2.5.1.1). Catalysed by geranylgeranyl diphosphate synthase, type I: B6R96_06470, B6R96_12295.
Step 2: Geranyl diphosphate + Isopentenyl diphosphate <=> trans,trans-Farnesyl diphosphate. Geranyl diphosphate + Isopentenyl diphosphate <=> Diphosphate + trans,trans-Farnesyl diphosphate (R02003, EC 2.5.1.10). Catalysed by geranylgeranyl diphosphate synthase, type I: B6R96_06470, B6R96_12295.
Step 3: trans,trans-Farnesyl diphosphate + Isopentenyl diphosphate <=> Geranylgeranyl diphosphate. trans,trans-Farnesyl diphosphate + Isopentenyl diphosphate <=> Diphosphate + Geranylgeranyl diphosphate (R02061, EC 2.5.1.29). Catalysed by geranylgeranyl diphosphate synthase, type I: B6R96_06470, B6R96_12295.

## Further reactions
* Pyruvate <=> (S)-2-Acetolactate. (S)-2-Acetolactate + CO2 <=> 2 Pyruvate (R00226, EC 2.2.1.6). Catalysed by acetolactate synthase I/II/III large subunit: B6R96_10995.
* 2-Oxobutanoate <=> (S)-2-Aceto-2-hydroxybutanoate. Pyruvate + 2-Oxobutanoate <=> (S)-2-Aceto-2-hydroxybutanoate + CO2 (R08648, EC 2.2.1.6). Catalysed by acetolactate synthase I/II/III large subunit: B6R96_10995.
* Hydrogen peroxide <=> Oxygen. 2 Hydrogen peroxide <=> Oxygen + 2 H2O (R00009, EC 1.11.1.6). Catalysed by catalase: B6R96_07560, B6R96_12515, B6R96_34480.
* 4-Hydroxybenzoate + all-trans-Polyprenyl diphosphate <=> 4-Hydroxy-3-polyprenylbenzoate. all-trans-Polyprenyl diphosphate + 4-Hydroxybenzoate <=> 4-Hydroxy-3-polyprenylbenzoate + Diphosphate (R05000, EC 2.5.1.39). Catalysed by 4-hydroxybenzoate polyprenyltransferase: ubiA (B6R96_15645).
* Isopenicillin N <=> Penicillin N (R04147, EC 5.1.1.17). Catalysed by isopenicillin-N epimerase: B6R96_06270.
* Anthraniloyl-CoA <=> 2-Methylquinolin-4-ol. Anthraniloyl-CoA + 2 Malonyl-CoA <=> 2-Methylquinolin-4-ol + 3 CO2 + 3 CoA (R12049, EC 2.3.1.-). Catalysed by acyl carrier protein: B6R96_20720, B6R96_33290.
* meso-2,6-Diaminoheptanedioate <=> L-Lysine. meso-2,6-Diaminoheptanedioate <=> L-Lysine + CO2 (R00451, EC 4.1.1.20). Catalysed by diaminopimelate decarboxylase: B6R96_21545.
* 5-O-(1-Carboxyvinyl)-3-phosphoshikimate <=> Chorismate. 5-O-(1-Carboxyvinyl)-3-phosphoshikimate <=> Chorismate + Orthophosphate (R01714, EC 4.2.3.5). Catalysed by chorismate synthase: B6R96_28770.
* L-4-Hydroxyphenylglycine + L-Arginine + L-Serine <=> Nocardicin G. 5 ATP + 3 L-4-Hydroxyphenylglycine + L-Arginine + L-Serine + H2O <=> 5 AMP + 5 Diphosphate + Nocardicin G + L-4-Hydroxyphenylglycyl-L-arginine (R10880). Catalysed by MbtH protein: B6R96_31235.
* Nocardicin C <=> Nocardicin A. Nocardicin C + 4 Reduced ferredoxin + 4 H+ + 2 Oxygen <=> Nocardicin A + 4 Oxidized ferredoxin + 3 H2O (R10882, EC 1.14.15.43). Catalysed by nocardicin C N-oxygenase: B6R96_18045.
* Acetyl-CoA + Oxaloacetate <=> Citrate. Citrate + CoA <=> Acetyl-CoA + H2O + Oxaloacetate (R00351, EC 2.3.3.1). Catalysed by citrate synthase: B6R96_09465, B6R96_09470.
* L-Glutamine <=> Carbamoyl phosphate. 2 ATP + L-Glutamine + HCO3- + H2O <=> 2 ADP + Orthophosphate + L-Glutamate + Carbamoyl phosphate (R00575, EC 6.3.5.5). Catalysed by carbamoyl-phosphate synthase large subunit: carB (B6R96_28840).
* Chorismate <=> Anthranilate. Chorismate + Ammonia <=> Anthranilate + Pyruvate + H2O (R00985, EC 4.1.3.27). Catalysed by anthranilate synthase component I: B6R96_25890.
* Chorismate <=> Anthranilate. Chorismate + L-Glutamine <=> Anthranilate + Pyruvate + L-Glutamate (R00986, EC 4.1.3.27). Catalysed by anthranilate synthase component I: B6R96_25890.
* O-Phospho-L-homoserine <=> L-Threonine. O-Phospho-L-homoserine + H2O <=> L-Threonine + Orthophosphate (R01466, EC 4.2.3.1). Catalysed by threonine synthase: B6R96_11790.
* Phenylpyruvate <=> L-Phenylalanine. L-Phenylalanine + 2-Oxoglutarate <=> Phenylpyruvate + L-Glutamate (R00694, EC 2.6.1.1). Catalysed by aspartate aminotransferase: B6R96_15080.
* Acetaldehyde <=> Acetate. Acetaldehyde + NAD+ + H2O <=> Acetate + NADH + H+ (R00710, EC 1.2.1.3). Catalysed by aldehyde dehydrogenase (NAD+): B6R96_14005, B6R96_16500, B6R96_31220.
* Acetaldehyde <=> Acetate. Acetaldehyde + NADP+ + H2O <=> Acetate + NADPH + H+ (R00711, EC 1.2.1.-). Catalysed by aldehyde dehydrogenase: B6R96_30970.
* L-Aspartate <=> Oxaloacetate. L-Aspartate + 2-Oxoglutarate <=> Oxaloacetate + L-Glutamate (R00355, EC 2.6.1.1). Catalysed by aspartate aminotransferase: B6R96_15080.
* Phosphoenolpyruvate + Glycerone <=> Pyruvate + Glycerone phosphate (R01012, EC 2.7.1.121). Catalysed by phosphoenolpyruvate---glycerone phosphotransferase subunit DhaK: B6R96_35495.
* L-Tyrosine <=> 3-(4-Hydroxyphenyl)pyruvate. L-Tyrosine + 2-Oxoglutarate <=> 3-(4-Hydroxyphenyl)pyruvate + L-Glutamate (R00734, EC 2.6.1.1). Catalysed by aspartate aminotransferase: B6R96_15080.
* Chorismate <=> 3-[(1-Carboxyvinyl)oxy]benzoate. Chorismate <=> 3-[(1-Carboxyvinyl)oxy]benzoate + H2O (R10666, EC 4.2.1.151). Catalysed by chorismate dehydratase: B6R96_15540.
* L-Glutamate <=> 2-Oxoglutarate. 2 L-Glutamate + NADP+ <=> L-Glutamine + 2-Oxoglutarate + NADPH + H+ (R00114, EC 1.4.1.13). Catalysed by glutamate synthase (NADPH) small chain: gltD (B6R96_00945), gltD (B6R96_25985).
* N-Acetyl-L-glutamate <=> N-Acetyl-L-glutamate 5-phosphate. ATP + N-Acetyl-L-glutamate <=> ADP + N-Acetyl-L-glutamate 5-phosphate (R02649, EC 2.7.2.8). Catalysed by acetylglutamate kinase: B6R96_28345.
* Ammonia <=> L-Glutamine. L-Glutamine + H2O <=> L-Glutamate + Ammonia (R00256, EC 6.3.5.5). Catalysed by carbamoyl-phosphate synthase large subunit: carB.
* Links D-Glyceraldehyde and D-Glycerate. D-Glyceraldehyde + NAD+ + H2O <=> D-Glycerate + NADH + H+ (R01752, EC 1.2.1.3). Catalysed by aldehyde dehydrogenase (NAD+): B6R96_14005, B6R96_16500, B6R96_31220.
* Phosphatidylcholine <=> 1,2-Diacyl-sn-glycerol. Phosphatidylcholine + H2O <=> 1,2-Diacyl-sn-glycerol + Choline phosphate (R01312, EC 3.1.4.3). Catalysed by phospholipase C: B6R96_24845.
* Phosphatidylethanolamine <=> 1,2-Diacyl-sn-glycerol. Phosphatidylethanolamine + H2O <=> 1,2-Diacyl-sn-glycerol + Ethanolamine phosphate (R02052, EC 3.1.4.3). Catalysed by phospholipase C: B6R96_24845.
* ADP <=> ATP. ATP + NDP <=> ADP + Nucleoside triphosphate (R00331, EC 2.7.4.6). Catalysed by nucleoside-diphosphate kinase: B6R96_23380.
* D-Fructose 6-phosphate <=> D-Fructose 1,6-bisphosphate. ATP + D-Fructose 6-phosphate <=> ADP + D-Fructose 1,6-bisphosphate (R00756, EC 2.7.1.11). Catalysed by ATP-dependent phosphofructokinase / diphosphate-dependent phosphofructokinase: B6R96_11445.
* D-Glyceraldehyde 3-phosphate <=> 3-Phospho-D-glyceroyl phosphate. D-Glyceraldehyde 3-phosphate + Orthophosphate + NAD+ <=> 3-Phospho-D-glyceroyl phosphate + NADH + H+ (R01061, EC 1.2.1.12). Catalysed by glyceraldehyde 3-phosphate dehydrogenase (phosphorylating): B6R96_35305.
* D-Ribose 5-phosphate <=> D-Ribulose 5-phosphate (R01056, EC 5.3.1.6). Catalysed by ribose 5-phosphate isomerase B: B6R96_23275.
* D-Fructose 6-phosphate <=> D-Fructose 1,6-bisphosphate. Diphosphate + D-Fructose 6-phosphate <=> Orthophosphate + D-Fructose 1,6-bisphosphate (R00764, EC 2.7.1.90). Catalysed by ATP-dependent phosphofructokinase / diphosphate-dependent phosphofructokinase: B6R96_11445.
* Propanoyl-CoA <=> (S)-Methylmalonyl-CoA. ATP + Propanoyl-CoA + HCO3- <=> ADP + Orthophosphate + (S)-Methylmalonyl-CoA (R01859, EC 6.4.1.3). Catalysed by acyl-CoA carboxylase epsilon subunit: B6R96_13800.
* (S)-Malate <=> Fumarate. (S)-Malate <=> Fumarate + H2O (R01082, EC 4.2.1.2). Catalysed by fumarate hydratase, class I: B6R96_13235; fumarate hydratase, class II: aspA (B6R96_13270).
* D-Glucose 6-phosphate <=> D-Glucose. ATP + D-Glucose <=> ADP + D-Glucose 6-phosphate (R00299, EC 2.7.1.2). Catalysed by glucokinase: B6R96_25385.
* Butanoyl-CoA <=> Crotonoyl-CoA. Butanoyl-CoA + FAD <=> FADH2 + Crotonoyl-CoA (R01175, EC 1.3.8.1). Catalysed by butyryl-CoA dehydrogenase: B6R96_07760.
* beta-D-Glucose <=> beta-D-Glucose 6-phosphate. ATP + beta-D-Glucose <=> ADP + beta-D-Glucose 6-phosphate (R01600, EC 2.7.1.2). Catalysed by glucokinase: B6R96_25385.
* alpha-D-Glucose <=> alpha-D-Glucose 6-phosphate. ATP + alpha-D-Glucose <=> ADP + alpha-D-Glucose 6-phosphate (R01786, EC 2.7.1.2). Catalysed by glucokinase: B6R96_25385.
* N-Acetylornithine <=> N-Acetyl-L-glutamate 5-semialdehyde. N-Acetylornithine + 2-Oxoglutarate <=> N-Acetyl-L-glutamate 5-semialdehyde + L-Glutamate (R02283, EC 2.6.1.11). Catalysed by acetylornithine/N-succinyldiaminopimelate aminotransferase: B6R96_28350.
* (S)-3-Hydroxybutanoyl-CoA <=> Crotonoyl-CoA. (S)-3-Hydroxybutanoyl-CoA <=> Crotonoyl-CoA + H2O (R03026, EC 4.2.1.150). Catalysed by short-chain-enoyl-CoA hydratase: B6R96_02650.
* (S)-2-Methylbutanoyl-CoA <=> 2-Methylbut-2-enoyl-CoA. (S)-2-Methylbutanoyl-CoA + Acceptor <=> 2-Methylbut-2-enoyl-CoA + Reduced acceptor (R03172, EC 1.3.8.1). Catalysed by butyryl-CoA dehydrogenase: B6R96_07760.
* Links (S)-2-Methylbutanoyl-CoA and CoA. (S)-2-Methylbutanoyl-CoA + Enzyme N6-(dihydrolipoyl)lysine <=> CoA + [Dihydrolipoyllysine-residue (2-methylpropanoyl)transferase] S-(2-methylbutanoyl)dihydrolipoyllysine (R03174, EC 2.3.1.168). Catalysed by 2-oxoisovalerate dehydrogenase E2 component (dihydrolipoyl transacylase): B6R96_17640.
* Very-long-chain acyl-CoA <=> Very-long-chain alpha-carboxyacyl-CoA. ATP + Very-long-chain acyl-CoA + HCO3- <=> ADP + Orthophosphate + Very-long-chain alpha-carboxyacyl-CoA (R13256, EC 6.4.1.-). Catalysed by acyl-CoA carboxylase epsilon subunit: B6R96_13800.
* D-Fructose <=> D-Fructose 6-phosphate. ATP + D-Fructose <=> ADP + D-Fructose 6-phosphate (R00760, EC 2.7.1.4). Catalysed by fructokinase: B6R96_26485.
* Sucrose <=> D-Fructose. Sucrose + H2O <=> D-Fructose + D-Glucose (R00801, EC 3.2.1.20). Catalysed by alpha-glucosidase: B6R96_29480, B6R96_35670.
* (S)-3-Methyl-2-oxopentanoic acid + Enzyme N6-(lipoyl)lysine <=> [Dihydrolipoyllysine-residue (2-methylpropanoyl)transferase] S-(2-methylbutanoyl)dihydrolipoyllysine + CO2 (R04225, EC 1.2.4.4). Catalysed by 2-oxoisovalerate dehydrogenase E1 component subunit alpha: B6R96_17650.

## Other genes on the map
* B6R96_03385: hydrolase [K12251; EC 3.5.1.53]

The pathway described above: Biosynthesis of secondary metabolites - Streptomyces sp. Sge12
KEGG pathway stsg01110
Class: Pathway map

## Modules complete in this genome
* Valine/isoleucine biosynthesis, pyruvate => valine / 2-oxobutanoate => isoleucine (M00019)
* Glyoxylate cycle (M00012)
* Ornithine-ammonia cycle (M00978)
